Pathway: Non-homologous end-joining - Streptomyces sp. RPA4-2
KEGG pathway srpz03450
Organism: Streptomyces sp. RPA4-2 (Prokaryotes > Bacteria > Actinomycetota > Streptomyces)
Projected from a reference pathway through KEGG orthologs, so not all of it need apply to this organism.
Class: Genetic Information Processing > Replication and repair

Genes
HEP85_27060: Ku protein [K10979]
ligD (HEP85_01775): (GenBank) non-homologous end-joining DNA ligase [K01971; EC 6.5.1.1]
ligD (HEP85_27055): (GenBank) non-homologous end-joining DNA ligase [K01971; EC 6.5.1.1]
